Lipopolysaccharide Biosynthesis / Recycling in Acidaminococcus intestini
Subsystem of Acidaminococcus intestini RyC MR95 (petemeng/metagenomics-best-practices), a genome-scale metabolic model of Acidaminococcus intestini. It holds 27 reactions and 15 genes.
The model file names no subsystems; reactions are grouped by the subsystem or pathway that their identifiers have in BiGG, VMH, KEGG or MetaCyc, so a group may be only a fragment of its pathway.

reaction | equation | compartment | EC | gene rule | PMID
EDTXS1: Endotoxin Synthesis (lauroyl transferase) | Dodecanoyl-ACP (n-C12:0ACP) + KDO(2)-lipid IV(A) -> acyl carrier protein + KDO(2)-lipid IV(A) with laurate | cytosol | 2.3.1.- | 568816.8.peg.624 or 568816.8.peg.1749 | -
UAGAAT: UDP-N-acetylglucosamine acyltransferase | (R)-3-Hydroxytetradecanoyl-[acyl-carrier protein] + UDP-N-acetyl-alpha-D-glucosamine(2-) <-> acyl carrier protein + UDP-3-O-(3-hydroxytetradecanoyl)-N-acetylglucosamine | cytosol | 2.3.1.129 | 568816.8.peg.1746 | -
UHGADA: UDP-3-O-acetylglucosamine deacetylase | H2O + UDP-3-O-(3-hydroxytetradecanoyl)-N-acetylglucosamine -> Acetate + UDP-3-O-(3-hydroxytetradecanoyl)-D-glucosamine | cytosol | 3.5.1.108 | 568816.8.peg.1748 | -
U23GAAT: UDP-3-O-(3-hydroxymyristoyl)glucosamine acyltransferase | (R)-3-Hydroxytetradecanoyl-[acyl-carrier protein] + UDP-3-O-(3-hydroxytetradecanoyl)-D-glucosamine -> acyl carrier protein + H+ + UDP-2,3-bis(3-hydroxytetradecanoyl)glucosamine | cytosol | 2.3.1.191 | 568816.8.peg.1751 | -
LPADSS: Lipid A disaccaride synthase | 2,3-Bis(3-hydroxytetradecanoyl)-beta-D-glucosaminyl 1-phosphate + UDP-2,3-bis(3-hydroxytetradecanoyl)glucosamine -> H+ + Lipid A Disaccharide + UDP | cytosol | 2.4.1.182 | 568816.8.peg.617 | -
TDSK: Tetraacyldisaccharide 4kinase | ATP + Lipid A Disaccharide -> ADP + H+ + 2,3,23-Tetrakis(beta-hydroxymyristoyl)-D-glucosaminyl-1,6-beta-D-glucosamine 1,4-bisphosphate | cytosol | 2.7.1.130 | - | -
MOAT: 3-deoxy-D-manno-octulosonic acid transferase | CMP-3-deoxy-D-manno-octulosonate + 2,3,23-Tetrakis(beta-hydroxymyristoyl)-D-glucosaminyl-1,6-beta-D-glucosamine 1,4-bisphosphate -> CMP + H+ + KDO-lipid IV(A) | cytosol | 2.4.99.12 | - | -
USHD: UDP-sugar hydrolase | H2O + UDP-2,3-bis(3-hydroxytetradecanoyl)glucosamine -> 2 H+ + 2,3-Bis(3-hydroxytetradecanoyl)-beta-D-glucosaminyl 1-phosphate + UMP | cytosol | 3.6.1.45 | - | -
EDTXS2: Endotoxin Synthesis (myristoyl transferase) | KDO(2)-lipid IV(A) with laurate + Myristoyl-ACP (n-C14:0ACP) -> acyl carrier protein + KDO(2)-lipid (A) | cytosol | 2.3.1.- | - | -
HEPT1: heptosyltransferase I (LPS core synthesis) | ADP-L-glycero-D-manno-heptose + KDO(2)-lipid (A) -> ADP + H+ + heptosyl-kdo2-lipidA | cytosol | 2.4.1.- | 568816.8.peg.830 | -
HEPT2: heptosyltransferase II (LPS core synthesis) | ADP-L-glycero-D-manno-heptose + heptosyl-kdo2-lipidA -> ADP + H+ + heptosyl-heptosyl-kdo2-lipidA | cytosol | 2.4.1.- | 568816.8.peg.831 or 568816.8.peg.67 | -
HEPK1: LPS heptose kinase I (LPS core synthesis) | ATP + heptosyl-heptosyl-kdo2-lipidA -> ADP + H+ + phospho-heptosyl-heptosyl-kdo2-lipidA | cytosol | 2.7.1.166 | - | -
HEPT3: heptosyltransferase III (LPS core synthesis) | ADP-L-glycero-D-manno-heptose + phospho-heptosyl-heptosyl-kdo2-lipidA -> ADP + H+ + heptosyl-phospho-heptosyl-heptosyl-kdo2-lipidA | cytosol | 2.4.1.- | - | -
HEPK2: LPS heptose kinase II (LPS core synthesis) | ATP + heptosyl-phospho-heptosyl-heptosyl-kdo2-lipidA -> ADP + H+ + phospho-heptosyl-phospho-heptosyl-heptosyl-kdo2-lipidA | cytosol | 2.7.1.167 | - | -
MOAT3C: 3-deoxy-D-manno-octulosonic acid transferase III (LPS core biosynthesis) | CMP-3-deoxy-D-manno-octulosonate + phospho-heptosyl-phospho-heptosyl-heptosyl-kdo2-lipidA -> CMP + H+ + kdo-phospho-heptosyl-phospho-heptosyl-heptosyl-kdo2-lipidA | cytosol | 2.4.99.12 | - | -
RHAT1: rhamnosyltransferase I (LPS core biosynthesis) | dTDP-L-rhamnose + kdo-phospho-heptosyl-phospho-heptosyl-heptosyl-kdo2-lipidA -> dTDP + H+ + inner core oligosaccharide lipid A (E coli) | cytosol | 2.4.1.- | - | -
GLCTR1: glucosyltransferase I (LPS core synthesis) | inner core oligosaccharide lipid A (E coli) + UDPglucose -> glucosyl-inner core oligosaccharide lipid A + H+ + UDP | cytosol | 2.4.1.- | - | -
GALT1: galactosyltransferase I (LPS core synthesis) | glucosyl-inner core oligosaccharide lipid A + UDPglucose -> galactosyl-glucosyl-inner core oligosaccharide lipid A + H+ + UDP | cytosol | 2.4.1.- | - | -
GLCTR2: glucosyltransferase II (LPS core synthesis) | galactosyl-glucosyl-inner core oligosaccharide lipid A + UDPglucose -> glucosyl-galactosyl-glucosyl-inner core oligosaccharide lipid A + H+ + UDP | cytosol | 2.4.1.- | - | -
GLCTR3: glucosyltransferase III (LPS core synthesis) | glucosyl-galactosyl-glucosyl-inner core oligosaccharide lipid A + UDPglucose -> glucosyl-glucosyl-galactosyl-glucosyl-inner core oligosaccharide lipid A + H+ + UDP | cytosol | 2.4.1.- | 568816.8.peg.68 | -
HEPT4: heptosyltransferase IV (LPS core synthesis) | ADP-L-glycero-D-manno-heptose + glucosyl-glucosyl-galactosyl-glucosyl-inner core oligosaccharide lipid A -> ADP + core oligosaccharide lipid A + H+ | cytosol | 2.4.1.56 | - | -
GMHEPK: D-glycero-D-manno-heptose 7-phosphate kinase | ATP + D-Glycero-D-manno-heptose 7-phosphate -> ADP + D-Glycero-D-manno-heptose 1,7-bisphosphate + H+ | cytosol | 2.7.1.167, 2.7.7.70 | 568816.8.peg.827 | -
GMHEPPA: D-glycero-D-manno-heptose 1,7-bisphosphate phosphatase | D-Glycero-D-manno-heptose 1,7-bisphosphate + H2O -> D-Glycero-D-manno-heptose 1-phosphate + phosphate | cytosol | 3.1.3.82, 3.1.3.83 | 568816.8.peg.829 | -
GMHEPAT: D-glycero-D-manno-hepose 1-phosphate adenyltransferase | ATP + D-Glycero-D-manno-heptose 1-phosphate + H+ -> ADP-D-glycero-D-manno-heptose + Diphosphate | cytosol | 2.7.1.167, 2.7.7.70 | 568816.8.peg.827 | -
AGMHE: ADP-D-glycero-D-manno-heptose epimerase | ADP-D-glycero-D-manno-heptose -> ADP-L-glycero-D-manno-heptose | cytosol | 5.1.3.20 | 568816.8.peg.828 | -
KDOPP: 3-deoxy-manno-octulosonate-8-phosphatase | H2O + 3-Deoxy-D-manno-octulosonate 8-phosphate -> 3-Deoxy-D-manno-2-octulosonate + phosphate | cytosol | 3.1.3.45 | 568816.8.peg.623 | -
KDOCT2: 3-deoxy-manno-octulosonate cytidylyltransferase | CTP + 3-Deoxy-D-manno-2-octulosonate -> CMP-3-deoxy-D-manno-octulosonate + Diphosphate | cytosol | 2.7.7.38 | 568816.8.peg.620 | -

Genes: 568816.8.peg.828, 568816.8.peg.624, 568816.8.peg.1749, 568816.8.peg.68, 568816.8.peg.827, 568816.8.peg.829, 568816.8.peg.830, 568816.8.peg.831, 568816.8.peg.67, 568816.8.peg.620, 568816.8.peg.623, 568816.8.peg.617, 568816.8.peg.1751, 568816.8.peg.1746, 568816.8.peg.1748